AGORA2 Salmonella enterica subsp enterica serovar Agona str 69 H 06: Drug metabolism
Organism: Salmonella enterica subsp enterica serovar Agona str 69 H 06
11 reactions and 2 genes.

- 5-Aminosalicylic Acid (Mesalamine) + Acetyl-CoA => N-Acetyl-5-Aminosalicylic Acid + CoA in the cytosol. 5-aminosalicylic acid acetylation, encoded by 1265633.3.2727_48.peg.
- Chloramphenicol [periplasm] + H+ [cytosol] + NADPH [cytosol] <=> H2O [cytosol] + NADP+ [cytosol] + Nitrosochloramphenicol [periplasm]. Chloramphenicol Microbiota nitroreduction, periplasmatic, no gene assigned.
- 4 H+ [cytosol] + 0.5 O2 [cytosol] + Ubiquinol-8 [cytosol] => H2O [cytosol] + 4 H+ [periplasm] + Ubiquinone-8 [cytosol]. Cytochrome Cbb3 oxidase (Ubiquinol), periplasmatic, no gene assigned.
- Clonazepam [periplasm] + 3 H+ [cytosol] + 3 NADPH [cytosol] <=> 7-Aminoclonazepam [periplasm] + 2 H2O [cytosol] + 3 NADP+ [cytosol]. Clonazepam Microbiota nitroreduction, periplasmatic, no gene assigned.
- 5-Fluorocytosine + H2O + H+ => 5-Fluorouracil + Ammonium in the cytosol. Cytosine Deaminase (5-Fluorocytosine), encoded by 1265633.3.1170.peg.
- ATP [cytosol] + H2O [cytosol] + potassium [periplasm] => ADP [cytosol] + H+ [periplasm] + potassium [cytosol] + phosphate [cytosol]. H+/K+ Gastric/Non-Gastric P-ATPase And ABC ATPase, periplasmatic (EC 3.6.3.10, 3.6.3.12), no gene assigned.
- Acetyl-CoA + Isoniazid <=> N-Acetylisoniazid + CoA in the cytosol. 5-aminosalicylic acid acetylation, encoded by 1265633.3.2727_48.peg.
- 3 H+ [periplasm] + 3 NADPH [cytosol] + Nitrazepam, Benzalin, Neozepam [periplasm] <=> 7-Amino Nitrozepam [periplasm] + 2 H2O [periplasm] + 3 NADP+ [cytosol]. Nitrazepam Microbiota nitroreduction, periplasmatic, no gene assigned.
- 2-Demethylmenaquinol 8 [cytosol] + selenate [periplasm] => 2-Demethylmenaquinone 8 [cytosol] + H2O [periplasm] + selenite [periplasm]. Selenate reductase (2-demethylmenaquinone), periplasmatic, no gene assigned.
- Menaquinol 8 [cytosol] + selenate [periplasm] => H2O [periplasm] + Menaquinone 8 [cytosol] + selenite [periplasm]. Selenate reductase (Menaquinol), periplasmatic, no gene assigned.
- 2 H+ [periplasm] + NADH [cytosol] + NADP+ [cytosol] => 2 H+ [cytosol] + NAD+ [cytosol] + NADPH [cytosol]. NAD(P) transhydrogenase, periplasmatic (EC 1.6.1.1), no gene assigned.